One subsystem of Psychrobacter_sp_S40_bc35_testmultiplegenomes (TheMEMOLab/SalmonMicrobialGenomeAtlas_SMGA), a genome-scale metabolic model of an organism or community that the file does not name: 4 reactions and 3 genes.
The model file names no subsystems; reactions are grouped by the subsystem or pathway that their identifiers have in BiGG, VMH, KEGG or MetaCyc, so a group may be only a fragment of its pathway.

- H2O + GTP -> H+ + Formate + 2-Amino-4-hydroxy-6-(erythro-1,2,3-trihydroxypropyl)dihydropteridine triphosphate in the cytosol. GTP 7 8 8 9 dihydrolase (EC 3.5.4.16), encoded by Psychrobacter_sp._S40_bc35__testmultiplegenomes.RAST.CDS.2468.
- 1,4-Dihydroxy-2-naphthoate + All-trans-Octaprenyl diphosphate -> Diphosphate + CO2 + 2-Demethylmenaquinol 8 in the cytosol. 1 4 dihydroxy 2 naphthoate octaprenyltransferase (EC 2.5.1.74), encoded by unknown gene.
- S-Adenosyl-L-methionine + 2-Octaprenyl-3-methyl-5-hydroxy-6-methoxy-1,4-benzoquinol <-> H+ + S-Adenosyl-L-homocysteine + Ubiquinol-8 in the cytosol. 5 demethylubiquinone 8 methyltransferase (EC 2.1.1.64), encoded by Psychrobacter_sp._S40_bc35__testmultiplegenomes.RAST.CDS.1172.
- S-Adenosyl-L-methionine + 2-Octaprenyl-6-methoxy-1,4-benzoquinol <-> H+ + S-Adenosyl-L-homocysteine + 2-Octaprenyl-3-methyl-6-methoxy- 1,4-benzoquinol in the cytosol. 2 OCTAPRENYL METHOXY BENZOQ METH RXNc (EC 2.1.1.201), encoded by Psychrobacter_sp._S40_bc35__testmultiplegenomes.RAST.CDS.2017.

Genes: Psychrobacter_sp._S40_bc35__testmultiplegenomes.RAST.CDS.2468, Psychrobacter_sp._S40_bc35__testmultiplegenomes.RAST.CDS.1172, Psychrobacter_sp._S40_bc35__testmultiplegenomes.RAST.CDS.2017

Subsystem: superpathway of chorismate metabolism